ICLAU Benito-Vaquerizo (cobra) (asuazos/Tesis_DIB): Lysine degradation
Organism: an organism or community that the file does not name
3 reactions and 3 genes.
The model file names no subsystems; reactions are grouped by the subsystem or pathway that their identifiers have in BiGG, VMH, KEGG or MetaCyc, so a group may be only a fragment of its pathway.

reaction | equation | compartment | EC | gene rule | PMID
rxn00322_c0: L-Lysine carboxy-lyase | H+ + L-Lysine -> CO2 + Cadaverine | cytosol_auto | 4.1.1.18 | CAETHG_RS06350 | -
rxn00868_c0: Butanoyl-CoA:(acceptor) 2,3-oxidoreductase | H+ + NADH + Crotonyl-CoA -> NAD+ + Butyryl-CoA | cytosol_auto | 1.3.1.44, 1.3.8.1 | CAETHG_RS08650 or CAETHG_RS08660 | -
rxn02916_c0: 6-Amino-2-oxohexanoate CYS_clation | 2-Oxo-6-aminocaproate -> H2O + H+ + delta1-Piperideine-2-carboxylate | cytosol_auto | - | - | -

Genes: CAETHG_RS06350, CAETHG_RS08650, CAETHG_RS08660